One subsystem of filtered-Reactions.tbl (DriesClose/Validation-PaRMMoSaHN), a genome-scale metabolic model of an organism or community that the file does not name: 4 reactions and 3 genes.

1. 1,2-Ethanediol:NAD+ oxidoreductase, EC 1.1.1.77
   NAD + 1,2-Ethanediol <-> H+ + NADH + Glycolaldehyde  (cytosol)
   Genes: BPNJPA_00800 or BPNJPA_07535 or BPNJPA_09015

2. Propane-1,2-diol:NAD+ oxidoreductase, EC 1.1.1.77
   NAD + 1,2-Propanediol <-> H+ + NADH + L-Lactaldehyde  (cytosol)
   Genes: BPNJPA_00800 or BPNJPA_07535 or BPNJPA_09015

3. (S)-Propane-1,2-diol:NAD+ oxidoreductase, EC 1.1.1.77
   NAD + (2S)-propane-1,2-diol <-> H+ + NADH + L-Lactaldehyde  (cytosol)
   Genes: BPNJPA_00800 or BPNJPA_07535 or BPNJPA_09015

4. (R)-Propane-1,2-diol:NAD+ oxidoreductase, EC 1.1.1.77
   NAD + (R)-1,2-Propanediol <-> H+ + NADH + D-Lactaldehyde  (cytosol)
   Genes: BPNJPA_00800 or BPNJPA_07535 or BPNJPA_09015

Subsystem: FUCDEGRA-NP